AGORA2 Bacillus thuringiensis serovar chinensis CT 43: Cholesterol metabolism
Organism: Bacillus thuringiensis serovar chinensis CT 43
4 reactions and 4 genes.

1. Dimethylallyltranstransferase (DMATT), EC 2.5.1.1
   Dimethylallyl diphosphate + Isopentenyl diphosphate => Geranyl diphosphate + Diphosphate  (cytosol)
   Genes: unknown gene and CT43_RS21135 and unknown genes

2. Geranyltranstransferase (GRTT), EC 2.5.1.10
   Geranyl diphosphate + Isopentenyl diphosphate => Farnesyl diphosphate + Diphosphate  (cytosol)
   Genes: CT43_RS21135 and unknown genes

3. Farnesyltranstransferase (FRTT), EC 2.5.1.29
   Farnesyl diphosphate + Isopentenyl diphosphate => 2-trans,6-trans,10-trans-geranylgeranyl diphosphate(3-) + Diphosphate  (cytosol)
   Genes: CT43_RS07600 or CT43_RS07590

4. Farnesyltranstransferase (Trans, Trans, Cis-Geranylgeranyl Diphosphate-Generating) (FT), EC 2.5.1.-
   Farnesyl diphosphate + Isopentenyl diphosphate => Diphosphate + trans,trans,cis-Geranylgeranyl diphosphate  (cytosol)
   Genes: CT43_RS19290

Genes: CT43_RS21135, CT43_RS07600, CT43_RS07590, CT43_RS19290